A KEGG organism pathway
Organism: Xanthomonas sp. ISO98C4 (Prokaryotes > Bacteria > other Gammaproteobacteria > Xanthomonas)
Projected from a reference pathway through KEGG orthologs, so not all of it need apply to this organism.
Only part of this genome's gene assignments is listed here.

## Reactions
* 3-Hydroxy-3-(4-methylpent-3-en-1-yl)glutaryl-CoA => 7-Methyl-3-oxo-6-octenoyl-CoA. 3-Hydroxy-3-(4-methylpent-3-en-1-yl)glutaryl-CoA <=> 7-Methyl-3-oxo-6-octenoyl-CoA + Acetate (R08090, EC 4.1.3.4). Catalysed by hydroxymethylglutaryl-CoA lyase: AC801_09835.
* 7-Methyl-3-oxo-6-octenoyl-CoA => 5-Methylhex-4-enoyl-CoA. 7-Methyl-3-oxo-6-octenoyl-CoA + CoA <=> 5-Methylhex-4-enoyl-CoA + Acetyl-CoA (R08091, EC 2.3.1.16). Catalysed by acetyl-CoA acyltransferase: AC801_10640.
* (2E)-5-Methylhexa-2,4-dienoyl-CoA => 3-Hydroxy-5-methylhex-4-enoyl-CoA. (2E)-5-Methylhexa-2,4-dienoyl-CoA + H2O <=> 3-Hydroxy-5-methylhex-4-enoyl-CoA (R08093, EC 4.2.1.17). Catalysed by 3-hydroxyacyl-CoA dehydrogenase / enoyl-CoA hydratase / 3-hydroxybutyryl-CoA epimerase: AC801_06730.
* 3-Hydroxy-5-methylhex-4-enoyl-CoA => 5-Methyl-3-oxo-4-hexenoyl-CoA. 3-Hydroxy-5-methylhex-4-enoyl-CoA + NAD+ <=> 5-Methyl-3-oxo-4-hexenoyl-CoA + NADH + H+ (R08094, EC 1.1.1.35). Catalysed by 3-hydroxyacyl-CoA dehydrogenase / enoyl-CoA hydratase / 3-hydroxybutyryl-CoA epimerase: AC801_06730.
* 5-Methyl-3-oxo-4-hexenoyl-CoA => 3-Methylcrotonyl-CoA. 5-Methyl-3-oxo-4-hexenoyl-CoA + CoA <=> 3-Methylcrotonyl-CoA + Acetyl-CoA (R08095, EC 2.3.1.16). Catalysed by acetyl-CoA acyltransferase: AC801_10640.
* cis-2-Methyl-5-isopropylhexa-2,5-dienoyl-CoA => 3-Hydroxy-2,6-dimethyl-5-methylene-heptanoyl-CoA. cis-2-Methyl-5-isopropylhexa-2,5-dienoyl-CoA + H2O <=> 3-Hydroxy-2,6-dimethyl-5-methylene-heptanoyl-CoA (R06411, EC 4.2.1.17). Catalysed by 3-hydroxyacyl-CoA dehydrogenase / enoyl-CoA hydratase / 3-hydroxybutyryl-CoA epimerase: AC801_06730.
* trans-2-Methyl-5-isopropylhexa-2,5-dienoyl-CoA => 3-Hydroxy-2,6-dimethyl-5-methylene-heptanoyl-CoA. trans-2-Methyl-5-isopropylhexa-2,5-dienoyl-CoA + H2O <=> 3-Hydroxy-2,6-dimethyl-5-methylene-heptanoyl-CoA (R06412, EC 4.2.1.17). Catalysed by 3-hydroxyacyl-CoA dehydrogenase / enoyl-CoA hydratase / 3-hydroxybutyryl-CoA epimerase: AC801_06730.

This pathway is Pinene, camphor and geraniol degradation - Xanthomonas sp. ISO98C4.
KEGG pathway xan00907
Class: Metabolism > Metabolism of terpenoids and polyketides
